Cardiolipin Biosynthesis CL(i-13:0/18:2(9Z,11Z)/a-17:0/i-20:0) (SMP0055006, PW055914)

Organism: Homo sapiens
Category: Disease

Reactions
1. NADH + Dihydroxyacetone phosphate + Hydrogen Ion => NAD + Glycerol 3-phosphate; catalysed by Glycerol-3-phosphate dehydrogenase [NAD(+)], cytoplasmic (GPD1)
2. Isotridecanoyl-CoA + Glycerol 3-phosphate => Coenzyme A + LPA(i-13:0/0:0); catalysed by Glycerol-3-phosphate acyltransferase 1, mitochondrial (GPAM)
3. LPA(i-13:0/0:0) + (9Z,11Z)-Octadecadienoyl-CoA => PA(i-13:0/18:2(9Z,11Z)) + Coenzyme A; catalysed by 1-acyl-sn-glycerol-3-phosphate acyltransferase epsilon (AGPAT5)
4. PA(i-13:0/18:2(9Z,11Z)) + Cytidine triphosphate => CDP-DG(i-13:0/18:2(9Z,11Z)) + Pyrophosphate; catalysed by Phosphatidate cytidylyltransferase 2 (CDS2); EC 2.7.7.41
5. CDP-DG(i-13:0/18:2(9Z,11Z)) + Glycerol 3-phosphate => Cytidine monophosphate + PGP(i-13:0/18:2(9Z,11Z)); catalysed by CDP-diacylglycerol--glycerol-3-phosphate 3-phosphatidyltransferase, mitochondrial (PGS1); EC 2.7.8.5
6. Water + PGP(i-13:0/18:2(9Z,11Z)) => PG(i-13:0/18:2(9Z,11Z)) + Phosphate; catalysed by Phosphatidylglycerophosphatase and protein-tyrosine phosphatase 1 (PTPMT1)
7. CDP-DG(a-17:0/i-20:0) + PG(i-13:0/18:2(9Z,11Z)) => Cytidine monophosphate + CL(i-13:0/18:2(9Z,11Z)/a-17:0/i-20:0); catalysed by Cardiolipin synthase (CRLS1)

Linked pathways
Glycolysis via Dihydroxyacetone phosphate

Proteins
Phosphatidate cytidylyltransferase 2 (CDS2, O95674); Cardiolipin synthase (CRLS1, Q9UJA2); CDP-diacylglycerol--glycerol-3-phosphate 3-phosphatidyltransferase, mitochondrial (PGS1, Q32NB8); Glycerol-3-phosphate acyltransferase 1, mitochondrial (GPAM, Q9HCL2); Glycerol-3-phosphate dehydrogenase [NAD(+)], cytoplasmic (GPD1, P21695); Phosphatidylglycerophosphatase and protein-tyrosine phosphatase 1 (PTPMT1, Q8WUK0); 1-acyl-sn-glycerol-3-phosphate acyltransferase epsilon (AGPAT5, Q9NUQ2)

Metabolites
(9Z,11Z)-Octadecadienoyl-CoA; CDP-DG(a-17:0/i-20:0); CDP-DG(i-13:0/18:2(9Z,11Z)); CL(i-13:0/18:2(9Z,11Z)/a-17:0/i-20:0); Coenzyme A; Cytidine monophosphate; Cytidine triphosphate; Dihydroxyacetone phosphate; Glycerol 3-phosphate; Hydrogen Ion; Isotridecanoyl-CoA; LPA(i-13:0/0:0); NAD; NADH; PA(i-13:0/18:2(9Z,11Z)); PG(i-13:0/18:2(9Z,11Z)); PGP(i-13:0/18:2(9Z,11Z)); Phosphate; Pyrophosphate; Water

Description
Cardiolipin (CL) is an important component of the inner mitochondrial membrane where it constitutes about 20% of the total lipid composition. It is essential for the optimal function of numerous enzymes that are involved in mitochondrial energy metabolism. (Wikipedia) Cardiolipin biosynthesis occurs mainly in the mitochondria, but there also exists an alternative synthesis route for CDP-diacylglycerol that takes place in the endoplasmic reticulum. This second route may supplement this pathway. All membrane-localized enzymes are coloured dark green in the image. First, dihydroxyacetone phosphate (or glycerone phosphate) from glycolysis is used by the cytosolic enzyme glycerol-3-phosphate dehydrogenase [NAD(+)] to synthesize sn-glycerol 3-phosphate. Second, the mitochondrial outer membrane enzyme glycerol-3-phosphate acyltransferase esterifies an acyl-group to the sn-1 position of sn-glycerol 3-phosphate to form 1-acyl-sn-glycerol 3-phosphate (lysophosphatidic acid or LPA). Third, the enzyme 1-acyl-sn-glycerol-3-phosphate acyltransferase converts LPA into phosphatidic acid (PA or 1,2-diacyl-sn-glycerol 3-phosphate) by esterifying an acyl-group to the sn-2 position of the glycerol backbone. PA is then transferred to the inner mitochondrial membrane to continue cardiolipin synthesis. Fourth, magnesium-dependent phosphatidate cytidylyltransferase catalyzes the conversion of PA into CDP-diacylglycerol. Fifth, CDP-diacylglycerol--glycerol-3-phosphate 3-phosphatidyltransferase synthesizes phosphatidylglycerophosphate (PGP). Sixth, phosphatidylglycerophosphatase and protein-tyrosine phosphatase dephosphorylates PGP to form phosphatidylglycerol (PG). Last, cardiolipin synthase catalyzes the synthesis of cardiolipin by transferring a phosphatidyl group from a second CDP-diacylglycerol to PG. It requires a divalent metal cation cofactor. Newly synthesized cardiolipins undergo remodeling, a process carried out by the enzyme tafazzin. A mutated tafazzin gene disrupts this post-synthetic remodeling and causes Barth syndrome (BTHS), an X-linked human disease (PMID: 16973164). BTHS patients seem to lack acyl specificity and consequently, many potential cardiolipin species can exist (PMID: 16226238).

References
PMID 16678169, PMID 21173190, PMID 22409430, PMID 18238778, PMID 16460752, PMID 24549054, PMID 7772607, PMID 14702039, PMID 17974005